L-tryptophan biosynthesis in Roseibium suaedae
Subsystem of Roseibium_suaedae (AuReMe/HoloInteract), a genome-scale metabolic model of Roseibium suaedae. It holds 4 reactions and 4 genes.

- chorismate + L-glutamine -> H+ + anthranilate + L-glutamate + pyruvate in the cytosol. anthranilate synthase, encoded by BUA94_RS05975.
- diphosphate + N-(5-phosphoribosyl)-anthranilate <-> anthranilate + 5-phospho-α-D-ribose 1-diphosphate in the cytosol. anthranilate phosphoribosyltransferase, encoded by BUA94_RS15005.
- N-(5-phosphoribosyl)-anthranilate -> 1-(2-carboxyphenylamino)-1-deoxy-D-ribulose 5-phosphate in the cytosol. phosphoribosylanthranilate isomerase, encoded by BUA94_RS16900.
- H+ + 1-(2-carboxyphenylamino)-1-deoxy-D-ribulose 5-phosphate -> (1S,2R)-1-C-(indol-3-yl)glycerol 3-phosphate + CO2 + H2O in the cytosol. indole-3-glycerol phosphate synthase TrpC, encoded by BUA94_RS15010.

Genes: BUA94_RS05975, BUA94_RS15010, BUA94_RS16900, BUA94_RS15005